inosine-5'-phosphate biosynthesis II in Blautia obeum ATCC 29174
Subsystem of Generated by homology with MetaCyc database (JunGeng/Microbiota-D3), a genome-scale metabolic model of Blautia obeum ATCC 29174. It holds 5 reactions and 4 genes.

1. inosine monophosphate cyclohydrolase;IMP cyclohydrolase (IMPCYCLOHYDROLASE-RXN), EC 3.5.4.10
   IMP + H2O <-> 5-formamido-1-(5-phospho-D-ribosyl)-imidazole-4-carboxamide  (system)
   Genes: NQ503_RS11675 [WP_005427280.1]

2. phosphoribosylaminoimidazolecarboxamide formyltransferase;AICAR transformylase;aminoimidazole carboxamide ribonucleotide formyltransferase (AICARTRANSFORM-RXN), EC 2.1.2.3
   5-amino-1-(5-phospho-D-ribosyl)imidazole-4-carboxamide + FORMYL-THF-GLU-N <-> 5-formamido-1-(5-phospho-D-ribosyl)-imidazole-4-carboxamide + H4PteGlun  (system)
   Genes: NQ503_RS11675 [WP_005427280.1]

3. phosphoribosylaminoimidazole carboxylase (AIRCARBOXY-RXN), EC 4.1.1.21
   5-amino-1-(5-phospho-D-ribosyl)imidazole-4-carboxylate + 2 H+ <-> 5-amino-1-(5-phospho-beta-D-ribosyl)imidazole + CO2  (system)
   Genes: purE [WP_005425216.1]

4. phosphoribosylaminoimidazole-succinocarboxamide synthase;phosphoribosylamidoimidazole-succinocarboxamide synthetase (SAICARSYN-RXN), EC 6.3.2.6
   ATP + L-aspartate + 5-amino-1-(5-phospho-D-ribosyl)imidazole-4-carboxylate -> ADP + 5'-phosphoribosyl-4-(N-succinocarboxamide)-5-aminoimidazole + H+ + phosphate  (system)
   Genes: NQ503_RS11125 [WP_022388390.1]

5. adenylosuccinate lyase;SAICAR lyase;5'-phosphoribosyl-4-(N-succinocarboxamide)-5-aminoimidazole lyase (AICARSYN-RXN), EC 4.3.2.2
   5'-phosphoribosyl-4-(N-succinocarboxamide)-5-aminoimidazole <-> 5-amino-1-(5-phospho-D-ribosyl)imidazole-4-carboxamide + fumarate  (system)
   Genes: purB [WP_005428696.1]

Genes: NQ503_RS11675, purE, purB, NQ503_RS11125